Organism: Rattus norvegicus
Category: Metabolite Pathway / Metabolic
Propagated by homology from SMP0

## Reactions
1. L-Serine + PC(14:0/18:3(6Z,9Z,12Z)) => PS(14:0/18:3(6Z,9Z,12Z)) + Choline; enzyme: Phosphatidylserine synthase 1 (Ptdss1); EC 2.7.8.-
2. Transport: PS(14:0/18:3(6Z,9Z,12Z)) [Endoplasmic Reticulum Membrane] => PS(14:0/18:3(6Z,9Z,12Z)) [Mitochondrial Inner Membrane]
3. PS(14:0/18:3(6Z,9Z,12Z)) => Carbon dioxide + PE(14:0/18:3(6Z,9Z,12Z)); enzyme: Phosphatidylserine decarboxylase proenzyme, mitochondrial (Pisd)
4. Transport: PE(14:0/18:3(6Z,9Z,12Z)) [Endoplasmic Reticulum Membrane] => PE(14:0/18:3(6Z,9Z,12Z)) [Mitochondrial Inner Membrane]
5. Ethanolamine + Adenosine triphosphate => Adenosine diphosphate + Hydrogen Ion + O-Phosphoethanolamine; enzyme: Choline/ethanolamine kinase (Chka); EC 2.7.1.82
6. Cytidine triphosphate + O-Phosphoethanolamine => CDP-Ethanolamine + Pyrophosphate; enzyme: Ethanolamine-phosphate cytidylyltransferase (Pcyt2); EC 2.7.7.14
7. DG(14:0/18:3(6Z,9Z,12Z)/0:0) + CDP-Ethanolamine => Cytidine monophosphate + PE(14:0/18:3(6Z,9Z,12Z)); enzyme: Cholinephosphotransferase 1 (Chpt1)

## Linked pathways
Phosphatidylcholine Biosynthesis via PC(14:0/18:3(6Z,9Z,12Z))

## Proteins
Phosphatidylserine decarboxylase proenzyme, mitochondrial (Pisd, D3ZAW2); Phosphatidylserine synthase 1 (Ptdss1, Q5PQL5); Ethanolamine-phosphate cytidylyltransferase (Pcyt2, O88637); Choline kinase alpha (Chka, Q01134); Cholinephosphotransferase 1 (Chpt1, Q66H21)

## Metabolites
Adenosine diphosphate; Adenosine triphosphate; CDP-Ethanolamine; Carbon dioxide; Choline; Cytidine monophosphate; Cytidine triphosphate; DG(14:0/18:3(6Z,9Z,12Z)/0:0); Ethanolamine; Hydrogen Ion; L-Serine; O-Phosphoethanolamine; PC(14:0/18:3(6Z,9Z,12Z)); PE(14:0/18:3(6Z,9Z,12Z)); PS(14:0/18:3(6Z,9Z,12Z)); Pyrophosphate

## Summary
Phosphatidylethanolamines (PE) are a class of phospholipids that incorporate a phosphoric acid headgroup into a diacylglycerol backbone. They are the second most abundant phospholipid in eukaryotic cell membranes, and contrary to phosphatidylcholine, it is concentrated with phosphatidylserine in the cell membrane's inner leaflet. In the visualization, all enzymes that are dark green in colour are membrane-localized. The first pathway synthesizes phosphatidylethanolamine from ethanolamine via the Kennedy pathway. First, the cytosol-localized enzyme choline/ethanolamine kinase catalyzes the conversion of choline into phosphocholine. Second, choline-phosphate cytidylyltransferase, localized to the endoplasmic reticulum membrane, catalyzes the conversion of phosphocholine to CDP-choline. Last, choline/ethanolaminephosphotransferase catalyzes phosphatidylcholine biosynthesis from CDP-choline. It requires either magnesium or manganese ions as cofactors. Phosphatidylethanolamine is also synthesized from phosphatidylserine at the mitochondrial inner membrane by phosphatidylserine decarboxylase. Phosphatidylserine, itself, is synthesized using a base-exchange reaction with phosphatidylcholine. This reaction is catalyzed by phosphatidylserine synthase which is located in the endoplasmic reticulum membrane.

## References
PMID 15057822, PMID 15632090, PMID 22673903, PMID 15489334, PMID 6862014, PMID 2618245

Pathway: Phosphatidylethanolamine Biosynthesis PE(14:0/18:3(6Z,9Z,12Z)) (SMP0087465, PW088484)